A KEGG organism pathway
Organism: Cenarchaeum symbiosum (Prokaryotes > Archaea > Nitrososphaerota > Cenarchaeum)
The steps and any description are KEGG's general ones. This genome's genes are matched to them by orthology.

Reactions
- Acetoacetyl-[acp] => (3R)-3-Hydroxybutanoyl-[acyl-carrier protein]. (3R)-3-Hydroxybutanoyl-[acyl-carrier protein] + NADP+ <=> Acetoacetyl-[acp] + NADPH + H+ (R04533, EC 1.1.1.100). Catalysed by 3-oxoacyl-[acyl-carrier protein] reductase: CENSYa_1972.
- 3-Oxohexanoyl-[acp] => (3R)-3-Hydroxyhexanoyl-[acyl-carrier protein]. (3R)-3-Hydroxyhexanoyl-[acyl-carrier protein] + NADP+ <=> 3-Oxohexanoyl-[acp] + NADPH + H+ (R04953, EC 1.1.1.100). Catalysed by 3-oxoacyl-[acyl-carrier protein] reductase: CENSYa_1972.
- 3-Oxooctanoyl-[acp] => (3R)-3-Hydroxyoctanoyl-[acyl-carrier protein]. (3R)-3-Hydroxyoctanoyl-[acyl-carrier protein] + NADP+ <=> 3-Oxooctanoyl-[acp] + NADPH + H+ (R04536, EC 1.1.1.100). Catalysed by 3-oxoacyl-[acyl-carrier protein] reductase: CENSYa_1972.
- 3-Oxodecanoyl-[acp] => (3R)-3-Hydroxydecanoyl-[acyl-carrier protein]. (3R)-3-Hydroxydecanoyl-[acyl-carrier protein] + NADP+ <=> 3-Oxodecanoyl-[acp] + NADPH (R04534, EC 1.1.1.100). Catalysed by 3-oxoacyl-[acyl-carrier protein] reductase: CENSYa_1972.
- 3-Oxododecanoyl-[acp] => (3R)-3-Hydroxydodecanoyl-[acyl-carrier protein]. (3R)-3-Hydroxydodecanoyl-[acyl-carrier protein] + NADP+ <=> 3-Oxododecanoyl-[acp] + NADPH + H+ (R04964, EC 1.1.1.100). Catalysed by 3-oxoacyl-[acyl-carrier protein] reductase: CENSYa_1972.
- 3-Oxotetradecanoyl-[acp] => (3R)-3-Hydroxytetradecanoyl-[acyl-carrier protein]. (3R)-3-Hydroxytetradecanoyl-[acyl-carrier protein] + NADP+ <=> 3-Oxotetradecanoyl-[acp] + NADPH + H+ (R04566, EC 1.1.1.100). Catalysed by 3-oxoacyl-[acyl-carrier protein] reductase: CENSYa_1972.
- 3-Oxohexadecanoyl-[acp] => (3R)-3-Hydroxypalmitoyl-[acyl-carrier protein]. (3R)-3-Hydroxypalmitoyl-[acyl-carrier protein] + NADP+ <=> 3-Oxohexadecanoyl-[acp] + NADPH + H+ (R04543, EC 1.1.1.100). Catalysed by 3-oxoacyl-[acyl-carrier protein] reductase: CENSYa_1972.
- 3-Oxohexanoyl-CoA <=> Butanoyl-CoA + Acetyl-CoA. Acetyl-CoA + Butanoyl-CoA <=> CoA + 3-Oxohexanoyl-CoA (R01177, EC 2.3.1.9). Catalysed by acetyl-CoA C-acetyltransferase: CENSYa_0587, CENSYa_1780.
- Acetoacetyl-CoA <=> Acetyl-CoA. 2 Acetyl-CoA <=> CoA + Acetoacetyl-CoA (R00238, EC 2.3.1.9). Catalysed by acetyl-CoA C-acetyltransferase: CENSYa_0587, CENSYa_1780.
- 3-Oxostearoyl-[acp] => (3R)-3-Hydroxyoctadecanoyl-[acyl-carrier protein]. 3-Oxostearoyl-[acp] + NADPH + H+ <=> (3R)-3-Hydroxyoctadecanoyl-[acyl-carrier protein] + NADP+ (R07763, EC 1.1.1.100). Catalysed by 3-oxoacyl-[acyl-carrier protein] reductase: CENSYa_1972.

The pathway described above: Fatty acid metabolism - Cenarchaeum symbiosum
KEGG pathway csy01212
Class: Pathway map
